One subsystem of Aliivibrio_sp_A21_bc65_testmultiplegenomes (TheMEMOLab/SalmonMicrobialGenomeAtlas_SMGA), a genome-scale metabolic model of an organism or community that the file does not name: 12 reactions and 19 genes.

1. N-Acetylneuraminate lyase, EC 4.1.3.3
   N-acetylneuraminate -> N-acetyl-D-mannosamine + Pyruvate  (cytosol)
   Genes: Aliivibrio_sp._A21_bc65__testmultiplegenomes.RAST.CDS.1505

2. N-Acetyl-D-Mannosamine Kinase, EC 2.7.1.60
   N-acetyl-D-mannosamine + ATP -> N-acetyl-D-mannosamine 6-phosphate(2-) + ADP + proton  (cytosol)
   Genes: Aliivibrio_sp._A21_bc65__testmultiplegenomes.RAST.CDS.1501

3. N-acetylmannosamine 6-phosphate epimerase, EC 5.1.3.9
   N-acetyl-D-mannosamine 6-phosphate(2-) <-> N-acetyl-D-glucosamine 6-phosphate(2-)  (cytosol)
   Genes: Aliivibrio_sp._A21_bc65__testmultiplegenomes.RAST.CDS.1502

4. N-Acetylglucosamine-6-Phosphate Deacetylase, EC 3.5.1.25
   N-acetyl-D-glucosamine 6-phosphate(2-) + Water -> Acetate + D-Glucosamine 6-phosphate  (cytosol)
   Genes: Aliivibrio_sp._A21_bc65__testmultiplegenomes.RAST.CDS.1503 or Aliivibrio_sp._A21_bc65__testmultiplegenomes.RAST.CDS.1347

5. Glucosamine-6-Phosphate Deaminase, EC 3.5.99.6
   D-Glucosamine 6-phosphate + Water -> D-Fructose 6-phosphate + Ammonium  (cytosol)
   Genes: Aliivibrio_sp._A21_bc65__testmultiplegenomes.RAST.CDS.2450

6. Glutamine-Fructose-6-Phosphate Transaminase, EC 2.6.1.16
   D-Fructose 6-phosphate + L-glutamine -> D-Glucosamine 6-phosphate + L-glutamate  (cytosol)
   Genes: Aliivibrio_sp._A21_bc65__testmultiplegenomes.RAST.CDS.2443

7. N-acetylgalactosamine-6-phosphate amidohydrolase
   N-Acetyl-D-galactosamine 6-phosphate + Water -> Acetate + D-galactosamine-6-phosphate  (cytosol)
   Genes: Aliivibrio_sp._A21_bc65__testmultiplegenomes.RAST.CDS.1347 or Aliivibrio_sp._A21_bc65__testmultiplegenomes.RAST.CDS.1503

8. Hexosaminidase, EC 3.2.1.52
   N,N-diacetylchitobiose + Water <-> 2 N-acetyl-D-glucosamine  (cytosol)
   Genes: Aliivibrio_sp._A21_bc65__testmultiplegenomes.RAST.CDS.3161 or Aliivibrio_sp._A21_bc65__testmultiplegenomes.RAST.CDS.3960 or Aliivibrio_sp._A21_bc65__testmultiplegenomes.RAST.CDS.2661 or Aliivibrio_sp._A21_bc65__testmultiplegenomes.RAST.CDS.2212

9. N-Acetylglucosamine Kinase, EC 2.7.1.59
   N-acetyl-D-glucosamine + ATP -> N-acetyl-D-glucosamine 6-phosphate(2-) + ADP + proton  (cytosol)
   Genes: Aliivibrio_sp._A21_bc65__testmultiplegenomes.RAST.CDS.663

10. UDP-N-Acetylglucosamine Diphosphorylase, EC 2.7.7.23
   N-Acetyl-D-glucosamine 1-phosphate + proton + UTP -> Diphosphate + UDP-N-acetyl-alpha-D-glucosamine(2-)  (cytosol)
   Genes: Aliivibrio_sp._A21_bc65__testmultiplegenomes.RAST.CDS.2264 and Aliivibrio_sp._A21_bc65__testmultiplegenomes.RAST.CDS.2264

11. UDP-N-acetylglucosamine acyltransferase, EC 2.3.1.129
   (R)-3-Hydroxytetradecanoyl-[acyl-carrier protein] + UDP-N-acetyl-alpha-D-glucosamine(2-) <-> acyl carrier protein + UDP-3-O-(3-hydroxytetradecanoyl)-N-acetylglucosamine  (cytosol)
   Genes: Aliivibrio_sp._A21_bc65__testmultiplegenomes.RAST.CDS.2853 or (Aliivibrio_sp._A21_bc65__testmultiplegenomes.RAST.CDS.283 or Aliivibrio_sp._A21_bc65__testmultiplegenomes.RAST.CDS.1306 or Aliivibrio_sp._A21_bc65__testmultiplegenomes.RAST.CDS.1305 or Aliivibrio_sp._A21_bc65__testmultiplegenomes.RAST.CDS.251)

12. UDP-N-acetylglucosamine 1-carboxyvinyltransferase (EC 2.5.1.7)
   Phosphoenolpyruvate + UDP-N-acetyl-alpha-D-glucosamine(2-) <-> hydrogenphosphate + UDP-N-acetyl-3-O-(1-carboxyvinyl)-D-glucosamine  (cytosol)
   Genes: Aliivibrio_sp._A21_bc65__testmultiplegenomes.RAST.CDS.1792

Subsystem: Aminosugar metabolism